# Valine, leucine and isoleucine degradation - Ralstonia solanacearum CMR15
KEGG pathway rsm00280
Organism: Ralstonia solanacearum CMR15 (Prokaryotes > Bacteria > Betaproteobacteria > Ralstonia)
The steps and any description are KEGG's general ones. This genome's genes are matched to them by orthology.
Class: Metabolism > Amino acid metabolism

## Leucine degradation, leucine => acetoacetate + acetyl-CoA (module M00036, complete in this genome)
1. L-Leucine <=> 4-Methyl-2-oxopentanoate. L-Leucine + 2-Oxoglutarate <=> 4-Methyl-2-oxopentanoate + L-Glutamate (R01090, EC 2.6.1.42). Catalysed by branched-chain amino acid aminotransferase: ilvE (CMR15_30328).
2. 4-Methyl-2-oxopentanoate + Enzyme N6-(lipoyl)lysine => [Dihydrolipoyllysine-residue (2-methylpropanoyl)transferase] S-(3-methylbutanoyl)dihydrolipoyllysine. 4-Methyl-2-oxopentanoate + Thiamin diphosphate <=> 3-Methyl-1-hydroxybutyl-ThPP + CO2 (R07601, EC 1.2.4.4). Catalysed by 2-oxoisovalerate dehydrogenase E1 component subunit alpha: CMR15_11802; 2-oxoisovalerate dehydrogenase E1 component subunit beta: CMR15_11803. Then: 3-Methyl-1-hydroxybutyl-ThPP + Enzyme N6-(lipoyl)lysine <=> [Dihydrolipoyllysine-residue (2-methylpropanoyl)transferase] S-(3-methylbutanoyl)dihydrolipoyllysine + Thiamin diphosphate (R07602, EC 1.2.4.4). Catalysed by 2-oxoisovalerate dehydrogenase E1 component subunit alpha: CMR15_11802; 2-oxoisovalerate dehydrogenase E1 component subunit beta: CMR15_11803.
3. [Dihydrolipoyllysine-residue (2-methylpropanoyl)transferase] S-(3-methylbutanoyl)dihydrolipoyllysine => 3-Methylbutanoyl-CoA + Enzyme N6-(dihydrolipoyl)lysine. 3-Methylbutanoyl-CoA + Enzyme N6-(dihydrolipoyl)lysine <=> CoA + [Dihydrolipoyllysine-residue (2-methylpropanoyl)transferase] S-(3-methylbutanoyl)dihydrolipoyllysine (R04097, EC 2.3.1.168). Catalysed by 2-oxoisovalerate dehydrogenase E2 component (dihydrolipoyl transacylase): CMR15_11804.
4. Enzyme N6-(dihydrolipoyl)lysine => Enzyme N6-(lipoyl)lysine. Enzyme N6-(dihydrolipoyl)lysine + NAD+ <=> Enzyme N6-(lipoyl)lysine + NADH + H+ (R07618, EC 1.8.1.4). Catalysed by dihydrolipoyl dehydrogenase: pdhL (CMR15_11601), lpdA (CMR15_20477).
5. From the product of step 3: 3-Methylbutanoyl-CoA => 3-Methylcrotonyl-CoA. 3-Methylbutanoyl-CoA + FAD <=> 3-Methylcrotonyl-CoA + FADH2 (R04095, EC 1.3.8.4, 1.3.8.7). Catalysed by acyl-CoA dehydrogenase: CMR15_11354, CMR15_mp10038; isovaleryl-CoA dehydrogenase: CMR15_30668.
6. 3-Methylcrotonyl-CoA => 3-Methylglutaconyl-CoA. ATP + 3-Methylcrotonyl-CoA + HCO3- <=> ADP + Orthophosphate + 3-Methylglutaconyl-CoA (R04138, EC 6.4.1.4). Catalysed by 3-methylcrotonyl-CoA carboxylase alpha subunit: CMR15_30682; 3-methylcrotonyl-CoA carboxylase beta subunit: CMR15_30678.
7. 3-Methylglutaconyl-CoA <=> (S)-3-Hydroxy-3-methylglutaryl-CoA. (S)-3-Hydroxy-3-methylglutaryl-CoA <=> 3-Methylglutaconyl-CoA + H2O (R02085, EC 4.2.1.18). Catalysed by methylglutaconyl-CoA hydratase: CMR15_30680.
8. (S)-3-Hydroxy-3-methylglutaryl-CoA => Acetoacetate. (S)-3-Hydroxy-3-methylglutaryl-CoA <=> Acetyl-CoA + Acetoacetate (R01360, EC 4.1.3.4). Catalysed by hydroxymethylglutaryl-CoA lyase: CMR15_30686.

## Further reactions
- 3-Methyl-2-oxobutanoic acid + Thiamin diphosphate => 2-Methyl-1-hydroxypropyl-ThPP. 3-Methyl-2-oxobutanoic acid + Thiamin diphosphate <=> 2-Methyl-1-hydroxypropyl-ThPP + CO2 (R07599, EC 1.2.4.4). Catalysed by 2-oxoisovalerate dehydrogenase E1 component subunit alpha: CMR15_11802; 2-oxoisovalerate dehydrogenase E1 component subunit beta: CMR15_11803.
- 2-Methyl-1-hydroxypropyl-ThPP + Enzyme N6-(lipoyl)lysine <=> [Dihydrolipoyllysine-residue (2-methylpropanoyl)transferase] S-(2-methylpropanoyl)dihydrolipoyllysine + Thiamin diphosphate (R07600, EC 1.2.4.4). Catalysed by 2-oxoisovalerate dehydrogenase E1 component subunit alpha: CMR15_11802; 2-oxoisovalerate dehydrogenase E1 component subunit beta: CMR15_11803.
- (S)-3-Methyl-2-oxopentanoic acid + Thiamin diphosphate => 2-Methyl-1-hydroxybutyl-ThPP. (S)-3-Methyl-2-oxopentanoic acid + Thiamin diphosphate <=> 2-Methyl-1-hydroxybutyl-ThPP + CO2 (R07603, EC 1.2.4.4). Catalysed by 2-oxoisovalerate dehydrogenase E1 component subunit alpha: CMR15_11802; 2-oxoisovalerate dehydrogenase E1 component subunit beta: CMR15_11803.
- Enzyme N6-(lipoyl)lysine + 2-Methyl-1-hydroxybutyl-ThPP => [Dihydrolipoyllysine-residue (2-methylpropanoyl)transferase] S-(2-methylbutanoyl)dihydrolipoyllysine + Thiamin diphosphate. 2-Methyl-1-hydroxybutyl-ThPP + Enzyme N6-(lipoyl)lysine <=> [Dihydrolipoyllysine-residue (2-methylpropanoyl)transferase] S-(2-methylbutanoyl)dihydrolipoyllysine + Thiamin diphosphate (R07604, EC 1.2.4.4). Catalysed by 2-oxoisovalerate dehydrogenase E1 component subunit alpha: CMR15_11802; 2-oxoisovalerate dehydrogenase E1 component subunit beta: CMR15_11803.
- [Dihydrolipoyllysine-residue (2-methylpropanoyl)transferase] S-(2-methylbutanoyl)dihydrolipoyllysine => (S)-2-Methylbutanoyl-CoA + Enzyme N6-(dihydrolipoyl)lysine. (S)-2-Methylbutanoyl-CoA + Enzyme N6-(dihydrolipoyl)lysine <=> CoA + [Dihydrolipoyllysine-residue (2-methylpropanoyl)transferase] S-(2-methylbutanoyl)dihydrolipoyllysine (R03174, EC 2.3.1.168). Catalysed by 2-oxoisovalerate dehydrogenase E2 component (dihydrolipoyl transacylase): CMR15_11804.
- (S)-2-Methylbutanoyl-CoA => 2-Methylbut-2-enoyl-CoA. (S)-2-Methylbutanoyl-CoA + Acceptor <=> 2-Methylbut-2-enoyl-CoA + Reduced acceptor (R03172, EC 1.3.8.1, 1.3.8.7). Catalysed by butyryl-CoA dehydrogenase: CMR15_30673; acyl-CoA dehydrogenase: CMR15_11354, CMR15_mp10038.
- 2-Methylbut-2-enoyl-CoA => (2S,3S)-3-Hydroxy-2-methylbutanoyl-CoA. (2S,3S)-3-Hydroxy-2-methylbutanoyl-CoA <=> 2-Methylbut-2-enoyl-CoA + H2O (R04204, EC 4.2.1.17). Catalysed by enoyl-CoA hydratase: paaF (CMR15_10542).
- 2-Methylacetoacetyl-CoA => Propanoyl-CoA + Acetyl-CoA. Propanoyl-CoA + Acetyl-CoA <=> CoA + 2-Methylacetoacetyl-CoA (R00927, EC 2.3.1.16). Catalysed by acetyl-CoA acyltransferase: CMR15_11770, fadA (CMR15_30431).
- Acetyl-CoA <=> Acetoacetyl-CoA. 2 Acetyl-CoA <=> CoA + Acetoacetyl-CoA (R00238, EC 2.3.1.16, 2.3.1.9). Catalysed by acetyl-CoA C-acetyltransferase: CMR15_11770, phaA (CMR15_11635), CMR15_30671; acetyl-CoA acyltransferase: CMR15_11770, fadA.
- [Dihydrolipoyllysine-residue (2-methylpropanoyl)transferase] S-(2-methylpropanoyl)dihydrolipoyllysine => 2-Methylpropanoyl-CoA + Enzyme N6-(dihydrolipoyl)lysine. 2-Methylpropanoyl-CoA + Enzyme N6-(dihydrolipoyl)lysine <=> CoA + [Dihydrolipoyllysine-residue (2-methylpropanoyl)transferase] S-(2-methylpropanoyl)dihydrolipoyllysine (R02662, EC 2.3.1.168). Catalysed by 2-oxoisovalerate dehydrogenase E2 component (dihydrolipoyl transacylase): CMR15_11804.
- 2-Methylpropanoyl-CoA => 2-Methylprop-2-enoyl-CoA. 2-Methylpropanoyl-CoA + Acceptor <=> 2-Methylprop-2-enoyl-CoA + Reduced acceptor (R02661, EC 1.3.8.1, 1.3.8.7). Catalysed by butyryl-CoA dehydrogenase: CMR15_30673; acyl-CoA dehydrogenase: CMR15_11354, CMR15_mp10038.
- 2-Methylprop-2-enoyl-CoA => (S)-3-Hydroxyisobutyryl-CoA. 2-Methylprop-2-enoyl-CoA + H2O <=> (S)-3-Hydroxyisobutyryl-CoA (R04224, EC 4.2.1.17). Catalysed by enoyl-CoA hydratase: paaF.
- (S)-3-Hydroxyisobutyrate <=> (S)-Methylmalonate semialdehyde. (S)-3-Hydroxyisobutyrate + NAD+ <=> (S)-Methylmalonate semialdehyde + NADH + H+ (R05066, EC 1.1.1.31). Catalysed by 3-hydroxyisobutyrate dehydrogenase: mmsB (CMR15_mp10602).
- (S)-Methylmalonate semialdehyde => Methylmalonate. (S)-Methylmalonate semialdehyde + NAD+ + H2O <=> Methylmalonate + NADH + H+ (R03869, EC 1.2.1.3). Catalysed by aldehyde dehydrogenase (NAD+): CMR15_11027, CMR15_20665, betB (CMR15_mp20125).
- 3-Methylcrotonyl-CoA <=> 3-Hydroxyisovaleryl-CoA. 3-Hydroxyisovaleryl-CoA <=> 3-Methylcrotonyl-CoA + H2O (R04137, EC 4.2.1.17). Catalysed by enoyl-CoA hydratase: paaF.
- Acetoacetate <=> Acetoacetyl-CoA. Succinyl-CoA + Acetoacetate <=> Succinate + Acetoacetyl-CoA (R00410, EC 2.8.3.5). Catalysed by 3-oxoacid CoA-transferase subunit A: atoD (CMR15_11568); 3-oxoacid CoA-transferase subunit B: atoA (CMR15_11569).
- L-Valine <=> 3-Methyl-2-oxobutanoic acid. L-Valine + 2-Oxoglutarate <=> 3-Methyl-2-oxobutanoic acid + L-Glutamate (R01214, EC 2.6.1.42). Catalysed by branched-chain amino acid aminotransferase: ilvE.
- 2-Methyl-3-oxopropanoate => Propanoyl-CoA. 2-Methyl-3-oxopropanoate + CoA + NAD+ <=> Propanoyl-CoA + CO2 + NADH + H+ (R00922, EC 1.2.1.27). Catalysed by malonate-semialdehyde dehydrogenase (acetylating) / methylmalonate-semialdehyde dehydrogenase: mmsA (CMR15_10825), mmsA (CMR15_mp10603), mmsA (CMR15_mp20164).
- L-Isoleucine <=> (S)-3-Methyl-2-oxopentanoic acid. L-Isoleucine + 2-Oxoglutarate <=> (S)-3-Methyl-2-oxopentanoic acid + L-Glutamate (R02199, EC 2.6.1.42). Catalysed by branched-chain amino acid aminotransferase: ilvE.
- L-3-Aminoisobutanoate <=> (S)-Methylmalonate semialdehyde. L-Alanine + (S)-Methylmalonate semialdehyde <=> Pyruvate + L-3-Aminoisobutanoate (R04187, EC 2.6.1.18). Catalysed by beta-alanine--pyruvate transaminase: CMR15_mp20165.

## Modules complete in this genome
- Leucine degradation, leucine => acetoacetate + acetyl-CoA (M00036)
